ATP-driven transport in an organism or community that the file does not name
Subsystem of Cbuty.tcds.top4.gramPosN.cim8.manual (NoraBeier/cAAMsGEMs_of_SIHUMIx), a genome-scale metabolic model of an organism or community that the file does not name. It holds 12 reactions and 21 genes.
The model file names no subsystems; reactions are grouped by the subsystem or pathway that their identifiers have in BiGG, VMH, KEGG or MetaCyc, so a group may be only a fragment of its pathway.

1. L-arginine transport via ABC system, EC 3.6.3.21
   L-Arginine [extracellular space] + ATP [cytosol] + H2O [cytosol] => ADP [cytosol] + L-Arginine [cytosol] + H+ [cytosol] + Phosphate [cytosol]
   Genes: lcl_CP040626_1_prot_QMW89685_1_284 or lcl_CP040626_1_prot_QMW90331_1_954 or lcl_CP040626_1_prot_QMW90332_1_955 or lcl_CP040626_1_prot_QMW91354_1_2028 or (lcl_CP040626_1_prot_QMW89539_1_133 and lcl_CP040626_1_prot_QMW89683_1_282)

2. L-asparagine transport via ABC system
   L-Asparagine [extracellular space] + ATP [cytosol] + H2O [cytosol] => ADP [cytosol] + L-Asparagine [cytosol] + H+ [cytosol] + Phosphate [cytosol]
   Genes: lcl_CP040626_1_prot_QMW89685_1_284 or lcl_CP040626_1_prot_QMW90331_1_954 or lcl_CP040626_1_prot_QMW90332_1_955 or lcl_CP040626_1_prot_QMW91354_1_2028

3. Glycine transport via ABC system
   ATP [cytosol] + Glycine [extracellular space] + H2O [cytosol] => ADP [cytosol] + Glycine [cytosol] + H+ [cytosol] + Phosphate [cytosol]
   Genes: lcl_CP040626_1_prot_QMW89685_1_284 or lcl_CP040626_1_prot_QMW90331_1_954 or lcl_CP040626_1_prot_QMW90332_1_955 or lcl_CP040626_1_prot_QMW91354_1_2028

4. L-lysine transport via ABC system, EC 3.6.3.21
   ATP [cytosol] + H2O [cytosol] + L-Lysine [extracellular space] => ADP [cytosol] + H+ [cytosol] + L-Lysine [cytosol] + Phosphate [cytosol]
   Genes: lcl_CP040626_1_prot_QMW89685_1_284 or lcl_CP040626_1_prot_QMW90331_1_954 or lcl_CP040626_1_prot_QMW90332_1_955 or lcl_CP040626_1_prot_QMW91354_1_2028

5. NAabc
   ATP [cytosol] + H2O [cytosol] + Sodium [extracellular space] => ADP [cytosol] + H+ [cytosol] + Sodium [cytosol] + Phosphate [cytosol]
   Genes: lcl_CP040626_1_prot_QMW89487_1_80

6. NO3abc
   ATP [cytosol] + H2O [cytosol] + Nitrate [extracellular space] => ADP [cytosol] + H+ [cytosol] + Nitrate [cytosol] + Phosphate [cytosol]
   Genes: lcl_CP040626_1_prot_QMW90249_1_868 or lcl_CP040626_1_prot_QMW92754_1_869 or (lcl_CP040626_1_prot_QMW90318_1_941 and lcl_CP040626_1_prot_QMW90319_1_942 and lcl_CP040626_1_prot_QMW90320_1_943) or (lcl_CP040626_1_prot_QMW90927_1_1571 and lcl_CP040626_1_prot_QMW90928_1_1572 and lcl_CP040626_1_prot_QMW90929_1_1573)

7. PHEabc
   ATP [cytosol] + H2O [cytosol] + L-Phenylalanine [extracellular space] => ADP [cytosol] + H+ [cytosol] + L-Phenylalanine [cytosol] + Phosphate [cytosol]
   Genes: lcl_CP040626_1_prot_QMW89685_1_284 or lcl_CP040626_1_prot_QMW90331_1_954 or lcl_CP040626_1_prot_QMW90332_1_955 or lcl_CP040626_1_prot_QMW91354_1_2028

8. Raffinose transport via ABC system (import)
   ATP [cytosol] + H2O [cytosol] + Raffinose [extracellular space] => ADP [cytosol] + H+ [cytosol] + Phosphate [cytosol] + Raffinose [cytosol]
   Genes: lcl_CP040626_1_prot_QMW89946_1_550 and lcl_CP040626_1_prot_QMW91637_1_2321

9. L-serine transport via ABC system
   ATP [cytosol] + H2O [cytosol] + L-Serine [extracellular space] => ADP [cytosol] + H+ [cytosol] + Phosphate [cytosol] + L-Serine [cytosol]
   Genes: lcl_CP040626_1_prot_QMW89685_1_284 or lcl_CP040626_1_prot_QMW90331_1_954 or lcl_CP040626_1_prot_QMW90332_1_955 or lcl_CP040626_1_prot_QMW91354_1_2028

10. L-threonine transport via ABC system
   ATP [cytosol] + H2O [cytosol] + L-Threonine [extracellular space] => ADP [cytosol] + H+ [cytosol] + Phosphate [cytosol] + L-Threonine [cytosol]
   Genes: lcl_CP040626_1_prot_QMW89685_1_284 or lcl_CP040626_1_prot_QMW90331_1_954 or lcl_CP040626_1_prot_QMW90332_1_955 or lcl_CP040626_1_prot_QMW91354_1_2028 or (lcl_CP040626_1_prot_QMW91373_1_2049 and lcl_CP040626_1_prot_QMW91374_1_2050 and lcl_CP040626_1_prot_QMW91375_1_2051 and lcl_CP040626_1_prot_QMW91376_1_2052)

11. TRPabc
   ATP [cytosol] + H2O [cytosol] + L-Tryptophan [extracellular space] => ADP [cytosol] + H+ [cytosol] + Phosphate [cytosol] + L-Tryptophan [cytosol]
   Genes: lcl_CP040626_1_prot_QMW89685_1_284 or lcl_CP040626_1_prot_QMW90331_1_954 or lcl_CP040626_1_prot_QMW90332_1_955 or lcl_CP040626_1_prot_QMW91354_1_2028

12. TYRabc
   ATP [cytosol] + H2O [cytosol] + L-Tyrosine [extracellular space] => ADP [cytosol] + H+ [cytosol] + Phosphate [cytosol] + L-Tyrosine [cytosol]
   Genes: lcl_CP040626_1_prot_QMW89685_1_284 or lcl_CP040626_1_prot_QMW90331_1_954 or lcl_CP040626_1_prot_QMW90332_1_955 or lcl_CP040626_1_prot_QMW91354_1_2028